Alanine and Aspartate Metabolism in Saccharomyces cerevisiae S288C
Subsystem of iMM904_NADcorrected_1127_FTHFLm_YPD (tlawrence3/Tasmanian-Devil), a genome-scale metabolic model of Saccharomyces cerevisiae S288C. It holds 9 reactions and 11 genes.

reaction | equation | compartment | EC | gene rule | PMID
ALATA_L: L alanine transaminase | 2_Oxoglutarate + L_Alanine ⇌ L_Glutamate + Pyruvate | cytoplasm | 2.6.1.2 | ALT2 [YDR111C] | -
ASPTA: aspartate transaminase | 2_Oxoglutarate + L_Aspartate ⇌ L_Glutamate + Oxaloacetate | cytoplasm | 2.6.1.1 | AAT2 [YLR027C] | -
ALATA_Lm: L alanine transaminase mitochondrial | 2_Oxoglutarate + L_Alanine ⇌ L_Glutamate + Pyruvate | mitochondrion | 2.6.1.2 | ALT1 [YLR089C] | -
ASPTAm: aspartate transaminase | 2_Oxoglutarate + L_Aspartate ⇌ L_Glutamate + Oxaloacetate | mitochondrion | 2.6.1.1 | AAT1 [YKL106W] | -
ASNS1: asparagine synthase glutamine hydrolysing | L_Aspartate + ATP + L_Glutamine + H2O → AMP + L_Asparagine + L_Glutamate + H + Diphosphate | cytoplasm | 6.3.5.4 | YML096W or ASN2 [YGR124W] or ASN1 [YPR145W] | -
ASPKi: aspartate kinase irreversible | L_Aspartate + ATP → 4 Phospho L aspartate + ADP | cytoplasm | - | HOM3 [YER052C] | -
ASADi: aspartate semialdehyde dehydrogenase irreversible | 4 Phospho L aspartate + H + Nicotinamide adenine dinucleotide phosphate reduced → L Aspartate 4 semialdehyde + NADP+ + Phosphate | cytoplasm | - | HOM2 [YDR158W] | -
ASPTAp: aspartate transaminase peroxisomal | 2_Oxoglutarate + L_Aspartate ⇌ L_Glutamate + Oxaloacetate | peroxisome | 2.6.1.1 | AAT2 [YLR027C] | -
HCYSMT: homocysteine S methyltransferase | S Adenosyl L methionine + L_Homocysteine → S Adenosyl L homocysteine + H + L_Methionine | cytoplasm | 2.1.1, 2.1.1.10 | SAM4 [YPL273W] or MHT1 [YLL062C] | -

Genes: ALT2, ALT1, HOM2, YML096W, ASN2, ASN1, HOM3, AAT2, AAT1, SAM4, MHT1